Cardiolipin Biosynthesis CL(16:1(9Z)/18:1(9Z)/18:1(11Z)/22:5(4Z,7Z,10Z,13Z,16Z)) (SMP0027699, PW028576)

Organism: Homo sapiens
Category: Metabolic

Summary:
Cardiolipin (CL) is an important component of the inner mitochondrial membrane where it constitutes about 20% of the total lipid composition. It is essential for the optimal function of numerous enzymes that are involved in mitochondrial energy metabolism. (Wikipedia) Cardiolipin biosynthesis occurs mainly in the mitochondria, but there also exists an alternative synthesis route for CDP-diacylglycerol that takes place in the endoplasmic reticulum. This second route may supplement this pathway. All membrane-localized enzymes are coloured dark green in the image. First, dihydroxyacetone phosphate (or glycerone phosphate) from glycolysis is used by the cytosolic enzyme glycerol-3-phosphate dehydrogenase [NAD(+)] to synthesize sn-glycerol 3-phosphate. Second, the mitochondrial outer membrane enzyme glycerol-3-phosphate acyltransferase esterifies an acyl-group to the sn-1 position of sn-glycerol 3-phosphate to form 1-acyl-sn-glycerol 3-phosphate (lysophosphatidic acid or LPA). Third, the enzyme 1-acyl-sn-glycerol-3-phosphate acyltransferase converts LPA into phosphatidic acid (PA or 1,2-diacyl-sn-glycerol 3-phosphate) by esterifying an acyl-group to the sn-2 position of the glycerol backbone. PA is then transferred to the inner mitochondrial membrane to continue cardiolipin synthesis. Fourth, magnesium-dependent phosphatidate cytidylyltransferase catalyzes the conversion of PA into CDP-diacylglycerol. Fifth, CDP-diacylglycerol--glycerol-3-phosphate 3-phosphatidyltransferase synthesizes phosphatidylglycerophosphate (PGP). Sixth, phosphatidylglycerophosphatase and protein-tyrosine phosphatase dephosphorylates PGP to form phosphatidylglycerol (PG). Last, cardiolipin synthase catalyzes the synthesis of cardiolipin by transferring a phosphatidyl group from a second CDP-diacylglycerol to PG. It requires a divalent metal cation cofactor.

Reactions:
1. NADH + Dihydroxyacetone phosphate + Hydrogen Ion => NAD + Glycerol 3-phosphate; catalyst: Glycerol-3-phosphate dehydrogenase [NAD(+)], cytoplasmic (GPD1)
2. Palmitoleyl-CoA + Glycerol 3-phosphate => Coenzyme A + LPA(16:1(9Z)/0:0); catalyst: Glycerol-3-phosphate acyltransferase 1, mitochondrial (GPAM)
3. LPA(16:1(9Z)/0:0) + Oleoyl-CoA => PA(16:1(9Z)/18:1(9Z)) + Coenzyme A; catalyst: 1-acyl-sn-glycerol-3-phosphate acyltransferase epsilon (AGPAT5)
4. PA(16:1(9Z)/18:1(9Z)) + Cytidine triphosphate => Pyrophosphate + CDP-DG(16:1(9Z)/18:1(9Z)); catalyst: Phosphatidate cytidylyltransferase 2 (CDS2); EC 2.7.7.41
5. Glycerol 3-phosphate + CDP-DG(16:1(9Z)/18:1(9Z)) => Cytidine monophosphate + PGP(16:1(9Z)/18:1(9Z)); catalyst: CDP-diacylglycerol--glycerol-3-phosphate 3-phosphatidyltransferase, mitochondrial (PGS1); EC 2.7.8.5
6. Water + PGP(16:1(9Z)/18:1(9Z)) => PG(16:1(9Z)/18:1(9Z)) + Phosphate; catalyst: Phosphatidylglycerophosphatase and protein-tyrosine phosphatase 1 (PTPMT1)
7. PG(16:1(9Z)/18:1(9Z)) + CDP-DG(18:1(11Z)/22:5(4Z,7Z,10Z,13Z,16Z)) => Cytidine monophosphate + CL(16:1(9Z)/18:1(9Z)/18:1(11Z)/22:5(4Z,7Z,10Z,13Z,16Z)); catalyst: Cardiolipin synthase (CRLS1)

Linked pathways:
Glycolysis via Dihydroxyacetone phosphate

Proteins:
Phosphatidate cytidylyltransferase 2 (CDS2, O95674); Cardiolipin synthase (CRLS1, Q9UJA2); CDP-diacylglycerol--glycerol-3-phosphate 3-phosphatidyltransferase, mitochondrial (PGS1, Q32NB8); Glycerol-3-phosphate acyltransferase 1, mitochondrial (GPAM, Q9HCL2); Glycerol-3-phosphate dehydrogenase [NAD(+)], cytoplasmic (GPD1, P21695); Phosphatidylglycerophosphatase and protein-tyrosine phosphatase 1 (PTPMT1, Q8WUK0); 1-acyl-sn-glycerol-3-phosphate acyltransferase epsilon (AGPAT5, Q9NUQ2)

Metabolites:
CDP-DG(16:1(9Z)/18:1(9Z)); CDP-DG(18:1(11Z)/22:5(4Z,7Z,10Z,13Z,16Z)); CL(16:1(9Z)/18:1(9Z)/18:1(11Z)/22:5(4Z,7Z,10Z,13Z,16Z)); Coenzyme A; Cytidine monophosphate; Cytidine triphosphate; Dihydroxyacetone phosphate; Glycerol 3-phosphate; Hydrogen Ion; LPA(16:1(9Z)/0:0); NAD; NADH; Oleoyl-CoA; PA(16:1(9Z)/18:1(9Z)); PG(16:1(9Z)/18:1(9Z)); PGP(16:1(9Z)/18:1(9Z)); Palmitoleyl-CoA; Phosphate; Pyrophosphate; Water

References:
PMID 16678169, PMID 21173190, PMID 22409430, PMID 18238778, PMID 16460752, PMID 24549054, PMID 7772607, PMID 14702039, PMID 17974005